One subsystem of Phenylobacterium-zucineum (paromita98/RECONSTRUCTION-OF-GENOME-SCALE-METABOLIC-MODEL), a genome-scale metabolic model of Phenylobacterium zucineum: 6 reactions and 1 gene.

1. 5,10-Methylenetetrahydromethanopterin:coenzyme-F420 oxidoreductase, EC 1.5.98.1
   H+ + Coenzyme F420 + 5,10-Methylenetetrahydromethanopterin <=> Reduced coenzyme F420 + 5,10-Methenyltetrahydromethanopterin  (cytosol)

2. 4-hydroxyphenylpyruvate:5-amino-6-(D-ribitylamino)uracil 4-hydroxybenzyltransferase, EC 2.5.1.147, 2.5.1.77, 4.3.1.32
   H2O + 4--1-D-Ribitylamino-5-aminouracil + 2 S-Adenosyl-L-methionine + p-hydroxyphenylpyruvate => 2 H+ + NH3 + 2 L-Methionine + Oxalate + 2 5'-Deoxyadenosine + 7,8-didemethyl-8-hydroxy-5-deazariboflavin  (cytosol)
   Genes: NC_011144_1_2913058_2910869

3. (2S)-lactyl-2-diphospho-5'-guanosine:7,8-didemethyl-8-hydroxy-5-deazariboflavin lactylphosphotransferase, EC 2.7.8.28
   7,8-didemethyl-8-hydroxy-5-deazariboflavin + lactyl-(2)-diphospho-(5')-guanosine => H+ + GMP + 10-[(2S,3S,4R)-5-{[(1S)-1-carboxylatoethyl phosphonato]oxy}-2,3,4-trihydroxypentyl]-8-hydroxy- 2,4-dioxo-2H,3H,4H,10H-pyrimido[4,5-b]quinolin-3-ide  (cytosol)

4. GTP:2-phospho-L-lactate guanylyltransferase, EC 2.7.7.68
   GTP + (2S)-2-(phosphonatooxy)propanoate <=> PPi + lactyl-(2)-diphospho-(5')-guanosine  (cytosol)

5. rxn42355_c0, EC 2.5.1.147, 2.5.1.77, 4.3.1.32
   4--1-D-Ribitylamino-5-aminouracil + S-Adenosyl-L-methionine + L-Tyrosine => 2 H+ + L-Methionine + 5'-Deoxyadenosine + Iminoglycine + 1-({5-amino-5-[(4-hydroxyphenyl)methyl]-2,6-dioxo-1,2,5,6-tetrahydropyrimidin-4-yl}amino)-1-deoxy-D-ribitol  (cytosol)
   Genes: NC_011144_1_2913058_2910869

6. rxn43368_c0, EC 2.5.1.147, 2.5.1.77, 4.3.1.32
   S-Adenosyl-L-methionine + 1-({5-amino-5-[(4-hydroxyphenyl)methyl]-2,6-dioxo-1,2,5,6-tetrahydropyrimidin-4-yl}amino)-1-deoxy-D-ribitol => NH3 + L-Methionine + 5'-Deoxyadenosine + 7,8-didemethyl-8-hydroxy-5-deazariboflavin  (cytosol)
   Genes: NC_011144_1_2913058_2910869

Subsystem: PWY-8112